Cardiolipin Biosynthesis CL(20:4(5Z,8Z,11Z,14Z)/20:5(5Z,8Z,11Z,14Z,17Z)/18:2(9Z,12Z)/20:3(11Z,14Z,17Z)) (SMP0337861)

Organism: Mus musculus
Category: Metabolite Pathway / Metabolic

Summary:
Cardiolipin (CL) is an important component of the inner mitochondrial membrane where it constitutes about 20% of the total lipid composition. It is essential for the optimal function of numerous enzymes that are involved in mitochondrial energy metabolism (Wikipedia). Cardiolipin biosynthesis occurs mainly in the mitochondria, but there also exists an alternative synthesis route for CDP-diacylglycerol that takes place in the endoplasmic reticulum. This second route may supplement this pathway. All membrane-localized enzymes are coloured dark green in the image. First, dihydroxyacetone phosphate (or glycerone phosphate) from glycolysis is used by the cytosolic enzyme glycerol-3-phosphate dehydrogenase [NAD(+)] to synthesize sn-glycerol 3-phosphate. Second, the mitochondrial outer membrane enzyme glycerol-3-phosphate acyltransferase esterifies an acyl-group to the sn-1 position of sn-glycerol 3-phosphate to form 1-acyl-sn-glycerol 3-phosphate (lysophosphatidic acid or LPA). Third, the enzyme 1-acyl-sn-glycerol-3-phosphate acyltransferase converts LPA into phosphatidic acid (PA or 1,2-diacyl-sn-glycerol 3-phosphate) by esterifying an acyl-group to the sn-2 position of the glycerol backbone. PA is then transferred to the inner mitochondrial membrane to continue cardiolipin synthesis. Fourth, magnesium-dependent phosphatidate cytidylyltransferase catalyzes the conversion of PA into CDP-diacylglycerol. Fifth, CDP-diacylglycerol--glycerol-3-phosphate 3-phosphatidyltransferase synthesizes phosphatidylglycerophosphate (PGP). Sixth, phosphatidylglycerophosphatase and protein-tyrosine phosphatase dephosphorylates PGP to form phosphatidylglycerol (PG). Last, cardiolipin synthase catalyzes the synthesis of cardiolipin by transferring a phosphatidyl group from a second CDP-diacylglycerol to PG. It requires a divalent metal cation cofactor.

References:
PMID 3027100, PMID 3755721, PMID 3015943, PMID 1721057, PMID 16682971, PMID 16141072